Exchange and demand reactions in Homo sapiens
Subsystem of gimme_context_specific_model_expression_data_hippocampus-development-human-brain-10XV2_gencode (ToruOkadaOi/GEMcon), a genome-scale metabolic model of Homo sapiens. It holds 27 reactions.

Boundary reactions, extracellular space, both ways: Diacylglycerol (homo sapiens); Dopamine; Phosphatidylserine (homo sapiens); 2-Amino-4-hydroxy-6-(erythro-1,2,3-trihydroxypropyl)dihydropteridine triphosphate; Hydrosulfide; Dihydroneopterin; DCMP; Asparaginyl-Cysteinyl-Cysteine; Thymidine; Uridine; Phosphorylase-limit dextrin (glycogenin-1,6{4[1,4-Glc], 4[1,4-Glc]}); 3alpha,7alpha-Dihydroxy-5beta-cholestanate; Ammonium; 1,2-dehydrosalsolinol; ATP; Chsterol c; Bicarbonate; Myo-Inositol; Phosphatidylethanolamine (homo sapiens); Phosphatidylglycerol (homo sapiens); Thiamin triphosphate; UTP; Ceramide (homo sapiens); Deoxyguanosine; Uroporphyrinogen I(8-); Coproporphyrinogen I; Phosphoenolpyruvate.